AGORA2 Helicobacter pylori HP250BSi: Lipopolysaccharide biosynthesis
Organism: Helicobacter pylori HP250BSi
31 reactions and 21 genes.
Reactions are grouped by the subsystem they have in other AGORA2 strains.

- D-Arabinose 5-phosphate + H2O + Phosphoenolpyruvate <=> 3-Deoxy-D-manno-octulosonate 8-phosphate + phosphate in the cytoplasm. 3-deoxy-D-manno-octulosonic-acid 8-phosphate synthease, reversible (EC 2.5.1.55), encoded by HMPREF1447_RS06600.
- H2O + 3-Deoxy-D-manno-octulosonate 8-phosphate => 3-Deoxy-D-manno-2-octulosonate + phosphate in the cytoplasm. 3-deoxy-manno-octulosonate-8-phosphatase (EC 3.1.3.45), encoded by HMPREF1447_RS06710.
- CTP + 3-Deoxy-D-manno-2-octulosonate => CMP-3-deoxy-D-manno-octulosonate + Diphosphate in the cytoplasm. 3-deoxy-manno-octulosonate cytidylyltransferase (EC 2.7.7.38), encoded by WP_001949873.1 or HMPREF1447_RS03815 or HMPREF1447_RS02170 or WP_001949773.1.
- CMP-3-deoxy-D-manno-octulosonate + KDO-lipid IV(A) <=> CMP + H+ + KDO(2)-lipid IV(A) in the cytoplasm. 3-deoxy-D-manno-octulosonic acid transferase (EC 2.4.99.13), no gene assigned.
- Dodecanoyl-ACP (n-C12:0ACP) + KDO(2)-lipid IV(A) => acyl carrier protein + KDO(2)-lipid IV(A) with laurate in the cytoplasm. Endotoxin Synthesis (lauroyl transferase) (EC 2.3.1.-), encoded by HMPREF1447_RS04975 or WP_025448688.1.
- KDO(2)-lipid IV(A) with laurate + Myristoyl-ACP (n-C14:0ACP) => acyl carrier protein + KDO(2)-lipid (A) in the cytoplasm. Endotoxin Synthesis (myristoyl transferase) (EC 2.3.1.-), no gene assigned.
- ADP-L-glycero-D-manno-heptose + KDO(2)-lipid (A) => ADP + H+ + heptosyl-kdo2-lipidA in the cytoplasm. heptosyltransferase I (LPS core synthesis) (EC 2.4.1.-), encoded by WP_001949913.1 or HMPREF1447_RS04970.
- ADP-L-glycero-D-manno-heptose + heptosyl-kdo2-lipidA => ADP + H+ + heptosyl-heptosyl-kdo2-lipidA in the cytoplasm. heptosyltransferase II (LPS core synthesis) (EC 2.4.1.-), encoded by HMPREF1447_RS03755 or HMPREF1447_RS00415.
- ATP + heptosyl-heptosyl-kdo2-lipidA => ADP + H+ + phospho-heptosyl-heptosyl-kdo2-lipidA in the cytoplasm. LPS heptose kinase I (LPS core synthesis) (EC 2.7.1.166), no gene assigned.
- ADP-L-glycero-D-manno-heptose + phospho-heptosyl-heptosyl-kdo2-lipidA => ADP + H+ + heptosyl-phospho-heptosyl-heptosyl-kdo2-lipidA in the cytoplasm. heptosyltransferase III (LPS core synthesis) (EC 2.4.1.-), no gene assigned.
- ATP + heptosyl-phospho-heptosyl-heptosyl-kdo2-lipidA => ADP + H+ + phospho-heptosyl-phospho-heptosyl-heptosyl-kdo2-lipidA in the cytoplasm. LPS heptose kinase II (LPS core synthesis) (EC 2.7.1.167), no gene assigned.
- CMP-3-deoxy-D-manno-octulosonate + phospho-heptosyl-phospho-heptosyl-heptosyl-kdo2-lipidA => CMP + H+ + kdo-phospho-heptosyl-phospho-heptosyl-heptosyl-kdo2-lipidA in the cytoplasm. 3-deoxy-D-manno-octulosonic acid transferase III (LPS core biosynthesis) (EC 2.4.99.12), no gene assigned.
- dTDP-L-rhamnose + kdo-phospho-heptosyl-phospho-heptosyl-heptosyl-kdo2-lipidA => dTDP + H+ + inner core oligosaccharide lipid A (E coli) in the cytoplasm. rhamnosyltransferase I (LPS core biosynthesis) (EC 2.4.1.-), no gene assigned.
- inner core oligosaccharide lipid A (E coli) + UDPglucose => glucosyl-inner core oligosaccharide lipid A + H+ + UDP in the cytoplasm. glucosyltransferase I (LPS core synthesis) (EC 2.4.1.-), no gene assigned.
- glucosyl-inner core oligosaccharide lipid A + UDPglucose => galactosyl-glucosyl-inner core oligosaccharide lipid A + H+ + UDP in the cytoplasm. galactosyltransferase I (LPS core synthesis) (EC 2.4.1.-), no gene assigned.
- galactosyl-glucosyl-inner core oligosaccharide lipid A + UDPglucose => glucosyl-galactosyl-glucosyl-inner core oligosaccharide lipid A + H+ + UDP in the cytoplasm. glucosyltransferase II (LPS core synthesis) (EC 2.4.1.-), no gene assigned.
- glucosyl-galactosyl-glucosyl-inner core oligosaccharide lipid A + UDPglucose => glucosyl-glucosyl-galactosyl-glucosyl-inner core oligosaccharide lipid A + H+ + UDP in the cytoplasm. glucosyltransferase III (LPS core synthesis) (EC 2.4.1.-), no gene assigned.
- ADP-L-glycero-D-manno-heptose + glucosyl-glucosyl-galactosyl-glucosyl-inner core oligosaccharide lipid A => ADP + core oligosaccharide lipid A + H+ in the cytoplasm. heptosyltransferase IV (LPS core synthesis) (EC 2.4.1.56), no gene assigned.
- CMP-3-deoxy-D-manno-octulosonate + 2,3,23-Tetrakis(beta-hydroxymyristoyl)-D-glucosaminyl-1,6-beta-D-glucosamine 1,4-bisphosphate => CMP + H+ + KDO-lipid IV(A) in the cytoplasm. 3-deoxy-D-manno-octulosonic acid transferase (EC 2.4.99.12), no gene assigned.
- D-Arabinose + Pyruvate => 3-Deoxy-D-manno-2-octulosonate in the cytoplasm. 3-Deoxy-D-manno-octulosonate synthase (EC 4.1.2.23), no gene assigned.
- Sedoheptulose 7-phosphate <=> D-Glycero-D-manno-heptose 7-phosphate in the cytoplasm. sedoheptulose 7-phosphate isomerase (reversible) (EC 5.3.1.-), no gene assigned.
- ATP + D-Glycero-D-manno-heptose 7-phosphate => ADP + D-Glycero-D-manno-heptose 1,7-bisphosphate + H+ in the cytoplasm. D-glycero-D-manno-heptose 7-phosphate kinase (EC 2.7.1.167, 2.7.7.70), no gene assigned.
- D-Glycero-D-manno-heptose 1,7-bisphosphate + H2O => D-Glycero-D-manno-heptose 1-phosphate + phosphate in the cytoplasm. D-glycero-D-manno-heptose 1,7-bisphosphate phosphatase (EC 3.1.3.82, 3.1.3.83), encoded by HMPREF1447_RS04445.
- ATP + D-Glycero-D-manno-heptose 1-phosphate + H+ => ADP-D-glycero-D-manno-heptose + Diphosphate in the cytoplasm. D-glycero-D-manno-hepose 1-phosphate adenyltransferase (EC 2.7.1.167, 2.7.7.70), no gene assigned.
- ADP-D-glycero-D-manno-heptose => ADP-L-glycero-D-manno-heptose in the cytoplasm. ADP-D-glycero-D-manno-heptose epimerase (EC 5.1.3.20), encoded by HMPREF1447_RS04440.
- dTDP-4-dehydro-6-deoxy-L-mannose(2-) + H+ + NADPH <=> dTDP-L-rhamnose + NADP+ in the cytoplasm. dTDP-4-dehydrorhamnose reductase, reversible (EC 1.1.1.133), no gene assigned.
- H2O + UDP-3-O-(3-hydroxytetradecanoyl)-N-acetylglucosamine => Acetate + UDP-3-O-(3-hydroxytetradecanoyl)-D-glucosamine in the cytoplasm. UDP-3-O-acetylglucosamine deacetylase (EC 3.5.1.108), encoded by HMPREF1447_RS05530 or WP_001950001.1.
- (R)-3-Hydroxytetradecanoyl-[acyl-carrier protein] + UDP-3-O-(3-hydroxytetradecanoyl)-D-glucosamine => acyl carrier protein + H+ + UDP-2,3-bis(3-hydroxytetradecanoyl)glucosamine in the cytoplasm. UDP-3-O-(3-hydroxymyristoyl)glucosamine acyltransferase (EC 2.3.1.191), encoded by HMPREF1447_RS02260.
- 2,3-Bis(3-hydroxytetradecanoyl)-beta-D-glucosaminyl 1-phosphate + UDP-2,3-bis(3-hydroxytetradecanoyl)glucosamine => H+ + Lipid A Disaccharide + UDP in the cytoplasm. Lipid A disaccaride synthase (EC 2.4.1.182), encoded by HMPREF1447_RS04480 or WP_001949805.1.
- ATP + Lipid A Disaccharide => ADP + H+ + 2,3,23-Tetrakis(beta-hydroxymyristoyl)-D-glucosaminyl-1,6-beta-D-glucosamine 1,4-bisphosphate in the cytoplasm. Tetraacyldisaccharide 4kinase (EC 2.7.1.130), encoded by WP_001949946.1 or HMPREF1447_RS05210.
- H2O + UDP-2,3-bis(3-hydroxytetradecanoyl)glucosamine => 2 H+ + 2,3-Bis(3-hydroxytetradecanoyl)-beta-D-glucosaminyl 1-phosphate + UMP in the cytoplasm. UDP-sugar hydrolase (EC 3.6.1.45), no gene assigned.

Genes: HMPREF1447_RS04440, HMPREF1447_RS04975, WP_025448688.1, HMPREF1447_RS04445, WP_001949913.1, HMPREF1447_RS04970, HMPREF1447_RS03755, HMPREF1447_RS00415, WP_001949873.1, HMPREF1447_RS03815, HMPREF1447_RS02170, WP_001949773.1, HMPREF1447_RS06710, HMPREF1447_RS06600, HMPREF1447_RS04480, WP_001949805.1, WP_001949946.1, HMPREF1447_RS05210, HMPREF1447_RS02260, HMPREF1447_RS05530, WP_001950001.1